Path2Models BMID000000142812: One carbon pool by folate
Organism: Chlamydia trachomatis E/SotonE4
21 reactions and 8 genes.
The model assigns no subsystems; reactions are grouped by the KEGG pathway of their KEGG reaction, so a group may be only a fragment of its pathway. Arrows are two-way because the pipeline did not curate directions.

1. 5,10-Methylenetetrahydrofolate:glycine hydroxymethyltransferase (MNXR2619_i), EC 2.1.2.1
   (6R)-5,10-methylenetetrahydrofolate + H2O + glycine <=> L-serine + (6S)-5,6,7,8-tetrahydrofolate  (intracellular)
   Genes: SOTONE4_00456 or MetaCyc_GJU4_458_MONOMER

2. 5,6,7,8-tetrahydrofolate:NAD+ oxidoreductase (MNXR14705_i), EC 1.5.1.3
   H(+) + NADH(2-) + dihydrofolate(2-) <=> (6S)-5,6,7,8-tetrahydrofolate + NAD(+)  (intracellular)
   Genes: SOTONE4_00647

3. dihydrofolate:NAD+ oxidoreductase (MNXR14999_i), EC 1.5.1.3
   H(+) + NADH(2-) + folate <=> dihydrofolate(2-) + NAD(+)  (intracellular)
   Genes: SOTONE4_00647

4. 5,6,7,8-tetrahydrofolate:NADP+ oxidoreductase (MNXR1561_i), EC 1.5.1.3
   H(+) + dihydrofolate(2-) + NADPH <=> NADP(+) + (6S)-5,6,7,8-tetrahydrofolate  (intracellular)
   Genes: SOTONE4_00647 or MetaCyc_GJU4_645_MONOMER

5. dihydrofolate:NADP+ oxidoreductase (MNXR2269_i), EC 1.5.1.3
   H(+) + NADPH + folate <=> dihydrofolate(2-) + NADP(+)  (intracellular)
   Genes: SOTONE4_00647

6. 5,10-Methylenetetrahydrofolate:dUMP C-methyltransferase (MNXR5095_i), EC 2.1.1.45
   (6R)-5,10-methylenetetrahydrofolate + dUMP <=> dTMP + dihydrofolate(2-)  (intracellular)
   Genes: MetaCyc_GJU4_645_MONOMER

7. 5,10-methylenetetrahydrofolate:NADP+ oxidoreductase (MNXR3642_i), EC 1.5.1.5
   (6R)-5,10-methylenetetrahydrofolate + NADP(+) <=> (6R)-5,10-methenyltetrahydrofolate + NADPH  (intracellular)
   Genes: SOTONE4_00082 or MetaCyc_GJU4_82_MONOMER

8. 5,10-Methenyltetrahydrofolate 5-hydrolase (decyclizing) (MNXR3641_i), EC 3.5.4.9, 6.3.4.3
   H2O + (6R)-5,10-methenyltetrahydrofolate <=> H(+) + 10-formyltetrahydrofolate(2-)  (intracellular)
   Genes: SOTONE4_00082 or MetaCyc_GJU4_82_MONOMER

9. 10-Formyltetrahydrofolate:L-methionyl-tRNA N-formyltransferase (MNXR55425_i), EC 2.1.2.9
   (6S)-5,6,7,8-tetrahydrofolate + N-formylmethionyl-tRNA(fMet) <=> 10-formyltetrahydrofolate(2-) + Met-tRNA(Met)  (intracellular)
   Genes: SOTONE4_00561

10. 10-Formyltetrahydrofolate amidohydrolase (MNXR2317_i), EC 3.5.1.10
   H2O + 10-formyltetrahydrofolate(2-) <=> H(+) + formate + (6S)-5,6,7,8-tetrahydrofolate  (intracellular)

11. Formate:tetrahydrofolate ligase (ADP-forming) (MNXR2319_i), EC 3.5.4.9, 6.3.4.3
   ATP + formate + (6S)-5,6,7,8-tetrahydrofolate <=> 10-formyltetrahydrofolate(2-) + ADP + phosphate  (intracellular)

12. 5,6,7,8-tetrahydrofolate:NAD+ oxidoreductase (MNXR14706_i), EC 1.5.1.3
   2 H(+) + 2 NADH(2-) + folate <=> (6S)-5,6,7,8-tetrahydrofolate + 2 NAD(+)  (intracellular)
   Genes: SOTONE4_00647

13. 5,10-methylenetetrahydrofolate:NAD+ oxidoreductase (MNXR3643_i), EC 1.5.1.15, 1.5.1.5
   (6R)-5,10-methylenetetrahydrofolate + NAD(+) <=> NADH(2-) + (6R)-5,10-methenyltetrahydrofolate  (intracellular)
   Genes: SOTONE4_00082 or MetaCyc_GJU4_82_MONOMER

14. 5-Formyltetrahydrofolate cyclo-ligase (ADP-forming) (MNXR55443_i), EC 6.3.3.2
   H(+) + ATP + 5-Formyltetrahydrofolate <=> H(+) + (6R)-5,10-methenyltetrahydrofolate + ADP + phosphate  (intracellular)
   Genes: SOTONE4_00686

15. 5-methyltetrahydrofolate:NAD+ oxidoreductase (MNXR3644_i), EC 1.5.1.20
   H(+) + NADH(2-) + (6R)-5,10-methylenetetrahydrofolate <=> 5-methyltetrahydrofolate(2-) + NAD(+)  (intracellular)

16. Trimethylsulfonium:tetrahydrofolate N-methyltransferase (MNXR15078_i), EC 2.1.1.19
   H(+) + 5-methyltetrahydrofolate(2-) + dimethyl sulfide <=> trimethylsulfonium + (6S)-5,6,7,8-tetrahydrofolate  (intracellular)

17. 5,6,7,8-tetrahydrofolate:NADP+ oxidoreductase (MNXR14707_i), EC 1.5.1.3
   2 H(+) + 2 NADPH + folate <=> 2 NADP(+) + (6S)-5,6,7,8-tetrahydrofolate  (intracellular)
   Genes: SOTONE4_00647

18. 5,10-Methylenetetrahydrofolate:D-alanine 2-hydroxymethyltransferase (MNXR14750_i), EC 2.1.2.7
   D-alanine zwitterion + (6R)-5,10-methylenetetrahydrofolate + H2O <=> 2-methylserine zwitterion + (6S)-5,6,7,8-tetrahydrofolate  (intracellular)
   Genes: SOTONE4_00456

19. S-aminomethyldihydrolipoylprotein:(6S)-tetrahydrofolate aminomethyltransferase (ammonia-forming) (MNXR55550_i), EC 2.1.2.10
   NH4(+) + dihydrolipoylprotein + (6R)-5,10-methylenetetrahydrofolate <=> (6S)-5,6,7,8-tetrahydrofolate + S(8)-aminomethyldihydrolipoylprotein  (intracellular)
   Genes: SOTONE4_00456

20. 5-Methyltetrahydrofolate:L-homocysteine S-methyltransferase (MNXR3495_i), EC 2.1.1.13, 2.1.1.14
   L-methionine zwitterion + (6S)-5,6,7,8-tetrahydrofolate <=> homocysteine zwitterion + 5-methyltetrahydrofolate(2-)  (intracellular)

21. 5-methyltetrahydrofolate:ferredoxin oxidoreductase (MNXR8683_i), EC 1.5.7.1
   2 H(+) + 2 reduced ferredoxin + (6R)-5,10-methylenetetrahydrofolate <=> 2 oxidized ferredoxin + 5-methyltetrahydrofolate(2-)  (intracellular)

Genes: SOTONE4_00456, MetaCyc_GJU4_458_MONOMER, SOTONE4_00647, MetaCyc_GJU4_645_MONOMER, SOTONE4_00082, MetaCyc_GJU4_82_MONOMER, SOTONE4_00686, SOTONE4_00561